Phospholipid Biosynthesis CL(16:1(9Z)/15:0cycw5/17:0cycw7/17:0cycw7) (SMP0121784, PW123092)

Organism: Pseudomonas aeruginosa
Category: Metabolite Pathway / Metabolic
Propagated by homology from SMP0001474

Summary:
Phospholipids are membrane components in P. aeruginosa. All phospholipids contain sn-glycerol-3-phosphate esterified with fatty acids at the sn-1 and sn-2 positions. The reaction starts from a glycerone phosphate (dihydroxyacetone phosphate) produced in glycolysis. The glycerone phosphate is transformed into an sn-glycerol 3-phosphate (glycerol 3 phosphate) by NADPH-driven glycerol-3-phosphate dehydrogenase. sn-Glycerol 3-phosphate is transformed to a 1-acyl-sn-glycerol 3-phosphate (lysophosphatidic acid). This can be achieved by an sn-glycerol-3-phosphate acyltransferase that interacts either with a long-chain acyl-CoA or with an acyl-[acp]. The 1-acyl-sn-glycerol 3-phosphate is transformed into a 1,2-diacyl-sn-glycerol 3-phosphate (phosphatidic acid) through a 1-acylglycerol-3-phosphate O-acyltransferase. This compound is then converted into a CPD-diacylglycerol through a CTP phosphatidate cytididyltransferase. CPD-diacylglycerol can be transformed either into an L-1-phosphatidylserine or an L-1-phosphatidylglycerol-phosphate through a phosphatidylserine synthase or a phosphatidylglycerophosphate synthase, respectively. The L-1-phosphatidylserine transforms into L-1-phosphatidylethanolamine through a phosphatidylserine decarboxylase. On the other hand, L-1-phosphatidylglycerol-phosphate gets transformed into an L-1-phosphatidyl-glycerol through a phosphatidylglycerophosphatase. These 2 products combine to produce a cardiolipin and an ethanolamine. The L-1 phosphatidyl-glycerol can also interact with cardiolipin synthase resulting in a glycerol and a cardiolipin.

Reactions:
1. Dihydroxyacetone phosphate + Hydrogen Ion + NADPH => NADP + Glycerol 3-phosphate; enzyme: glycerol-3-phosphate dehydrogenase (aerobic); EC 1.1.1.94
2. Palmitoleyl-CoA + Glycerol 3-phosphate => Coenzyme A + LPA(16:1(9Z)/0:0); enzyme: Glycerol-3-phosphate acyltransferase (plsB)
3. LPA(16:1(9Z)/0:0) + acyl-[acp] => a holo-[acyl-carrier protein] + PA(16:1(9Z)/15:0cycw5); EC 2.3.1.51
4. Cytidine triphosphate + Hydrogen Ion + PA(16:1(9Z)/15:0cycw5) => Pyrophosphate + CDP-DG(16:1(9Z)/15:0cycw5)
5. L-Serine + CDP-DG(16:1(9Z)/15:0cycw5) => Cytidine monophosphate + Hydrogen Ion + PS(16:1(9Z)/15:0cycw5)
6. Hydrogen Ion + PS(16:1(9Z)/15:0cycw5) => Carbon dioxide + PE(16:1(9Z)/15:0cycw5); enzyme: Phosphatidylserine decarboxylase proenzyme (psd)
7. LPA(16:1(9Z)/0:0) + 9,10-Methylenetetradecanoyl-CoA => Coenzyme A + PA(16:1(9Z)/15:0cycw5)
8. acyl-[acp] + Glycerol 3-phosphate => a holo-[acyl-carrier protein] + LPA(16:1(9Z)/0:0); enzyme: Glycerol-3-phosphate acyltransferase (plsB); EC 2.3.1.15
9. CDP-DG(17:0cycw7/17:0cycw7) + Glycerol 3-phosphate => Cytidine monophosphate + Hydrogen Ion + PGP(17:0cycw7/17:0cycw7); EC 2.7.8.5
10. Water + PGP(17:0cycw7/17:0cycw7) => PG(17:0cycw7/17:0cycw7) + Phosphate; enzyme: phosphatidylglycerophosphatase
11. PG(17:0cycw7/17:0cycw7) + PE(16:1(9Z)/15:0cycw5) => Ethanolamine + CL(16:1(9Z)/15:0cycw5/17:0cycw7/17:0cycw7)
12. PG(16:1(9Z)/15:0cycw5) + PG(17:0cycw7/17:0cycw7) => Glycerol + CL(16:1(9Z)/15:0cycw5/17:0cycw7/17:0cycw7); enzyme: cardiolipin synthase (clsA); EC 2.7.8.-

Linked pathways:
Glycolysis and Pyruvate Dehydrogenase (SMP0000807) via Dihydroxyacetone phosphate

Proteins:
Cardiolipin synthase A (clsA, B7V5T6); acyl-[acp]; Phosphatidylserine decarboxylase proenzyme (psd, A6VD70); Glycerol-3-phosphate acyltransferase (plsB, B7V2U0)

Metabolites:
9,10-Methylenetetradecanoyl-CoA; CDP-DG(16:1(9Z)/15:0cycw5); CDP-DG(17:0cycw7/17:0cycw7); CL(16:1(9Z)/15:0cycw5/17:0cycw7/17:0cycw7); Carbon dioxide; Coenzyme A; Cytidine monophosphate; Cytidine triphosphate; Dihydroxyacetone phosphate; Ethanolamine; Glycerol; Glycerol 3-phosphate; Hydrogen Ion; L-Serine; LPA(16:1(9Z)/0:0); NADP; NADPH; PA(16:1(9Z)/15:0cycw5); PE(16:1(9Z)/15:0cycw5); PG(16:1(9Z)/15:0cycw5); PG(17:0cycw7/17:0cycw7); PGP(17:0cycw7/17:0cycw7); PS(16:1(9Z)/15:0cycw5); Palmitoleyl-CoA; Phosphate; Pyrophosphate; Water; a holo-[acyl-carrier protein]

References:
PMID 17038190, PMID 28767643, PMID 8654980, PMID 10984043, PMID 19047519